Exchange and demand reactions in Streptococcus equi subsp. zooepidemicus
Subsystem of 40041.89 (emmamglass/PATHGENN), a genome-scale metabolic model of Streptococcus equi subsp. zooepidemicus. It holds 57 reactions.

Boundary reactions, extracellular, both ways: L-Alanine; L-Arginine; L-Asparagine; L-Aspartate; L-Cysteine; L-Glutamine; L-Glutamate; Glycine; L-Histidine; L-Isoleucine; L-Leucine; L-Lysine; L-Methionine; L-Phenylalanine; L-Proline; L-Serine; L-Threonine; L-Tryptophan; L-Tyrosine; L-Valine; D-Glucose; Co2+; Mn2+; Mg; Na+; Ca2+; Fe2+; K+; Cl-.

Boundary reactions, cytosol, both ways: K+; L-Valine; Ca2+; L-Asparagine; L-Leucine; Mn2+; N-Carbamoyl-L-aspartate; Cl-; L-Methionine S-oxide; L-Phenylalanine; L-2,4-Diaminobutyrate; Sulfite; Mg; H2S2O3; L-Lysine; L-Glutamine; L-Histidine; L-Proline; L-Tryptophan; L-Threonine; L-Arginine; Co2+; CELB; L-Isoleucine; Na+; Sucrose; Fe2+; L-Tyrosine.